KBase model GCF_000093165.1: Transport
Organism: Blattabacterium sp. (Periplaneta americana) str. BPLAN
13 reactions and 3 genes.
The model file names no subsystems; reactions are grouped by the subsystem or pathway that their identifiers have in BiGG, VMH, KEGG or MetaCyc, so a group may be only a fragment of its pathway.

- PPi [cytosol] + H+ [cytosol] -> PPi [extracellular space] + H+ [extracellular space]. phosphate ABC transporter permease protein, encoded by BPLAN_RS01375.
- 0.5 O2 [cytosol] + 2.5 H+ [cytosol] + Ubiquinol-8 [cytosol] -> H2O [cytosol] + 2.5 H+ [extracellular space] + Ubiquinone-8 [cytosol]. cytochrome oxidase bo3 (ubiquinol-8: 2.5 protons), encoded by BPLAN_RS02440.
- H2O [cytosol] + ATP [cytosol] + Mg [extracellular space] -> ADP [cytosol] + Phosphate [cytosol] + H+ [cytosol] + Mg [cytosol]. Mg2+-importing ATPase (EC 3.6.3.2, 7.2.2.m), no gene assigned.
- Phosphate [extracellular space] + H+ [extracellular space] <-> Phosphate [cytosol] + H+ [cytosol]. Inorganic phosphate transporter (EC 2.A.20.-.-), encoded by BPLAN_RS01375.
- O2 [extracellular space] <-> O2 [cytosol]. O2 transport via diffusion, no gene assigned.
- CO2 [extracellular space] <-> CO2 [cytosol]. CO2 transporter via diffusion, no gene assigned.
- NH3 [extracellular space] -> NH3 [cytosol]. Ammonia transport via diffusion, no gene assigned.
- Cl- [extracellular space] -> Cl- [cytosol]. chlorideion transport out via diffusion, no gene assigned.
- Co2+ [extracellular space] -> Co2+ [cytosol]. cobalt transport in/out via permease (no H+), no gene assigned.
- Sulfate [extracellular space] + H+ [extracellular space] -> Sulfate [cytosol] + H+ [cytosol]. sulfate transport in via proton symport (EC 2.A.53.-.-), no gene assigned.
- Zn2+ [extracellular space] + H+ [cytosol] + K+ [cytosol] -> Zn2+ [cytosol] + H+ [extracellular space] + K+ [extracellular space]. ZN2t4, no gene assigned.
- H2O [cytosol] + ATP [cytosol] + Cu2+ [extracellular space] -> ADP [cytosol] + Phosphate [cytosol] + Cu2+ [cytosol] + H+ [cytosol]. Copper transport via ABC system, encoded by BPLAN_RS01125.
- H2O [cytosol] + ATP [cytosol] + Cu2+ [cytosol] -> ADP [cytosol] + Phosphate [cytosol] + Cu2+ [extracellular space] + H+ [cytosol]. Copper-transporting ATPase (EC 3.6.3.-, 3.6.3.4, 3.A.3.-.-), encoded by BPLAN_RS01125.

Genes: BPLAN_RS01375, BPLAN_RS01125, BPLAN_RS02440